One subsystem of AGORA2 Bradyrhizobium yuanmingense CCBAU 35157, a genome-scale metabolic model of Bradyrhizobium yuanmingense CCBAU 35157, version 2.01: 20 reactions and 32 genes.

- ammonioacetone + H2O + O2 => Hydrogen peroxide + methylglyoxal + Ammonium in the cytosol. Aminoacetone:Oxygen Oxidoreductase (Deaminating) (Flavin-Containing) (EC 1.4.3.21, 1.4.3.4, 1.4.3.6), encoded by IC46_RS04700. Rhea 28189; KEGG R02529; MetaNetX MNXR95149.
- L-aspartate + ATP => 4-Phospho-L-aspartate + ADP in the cytosol. aspartate kinase, irreversible, encoded by IC46_RS33595.
- L-Aspartate 4-semialdehyde + NADP+ + phosphate <=> 4-Phospho-L-aspartate + H+ + NADPH in the cytosol. aspartate-semialdehyde dehydrogenase (EC 1.2.1.11), encoded by IC46_RS28165 or IC46_RS10090. MetaNetX MNXR832.
- H+ + 3-hydroxypyruvate + NADH <=> D-glycerate + NAD+ in the cytosol. glycerate dehydrogenase (EC 1.1.1.29), encoded by IC46_RS21315. MetaNetX MNXR2769.
- H+ + 3-hydroxypyruvate + NADPH <=> D-glycerate + NADP+ in the cytosol. Glycerate dehydrogenase (NADP) (EC 1.1.1.79, 1.1.1.81), encoded by IC46_RS21315. MetaNetX MNXR3016.
- L-homoserine + NAD+ <=> L-Aspartate 4-semialdehyde + H+ + NADH in the cytosol. homoserine dehydrogenase (NADH) (EC 1.1.1.3), encoded by IC46_RS21900 or IC46_RS01020 or IC46_RS05630. MetaNetX MNXR3044.
- L-homoserine + NADP+ <=> L-Aspartate 4-semialdehyde + H+ + NADPH in the cytosol. homoserine dehydrogenase (NADPH) (EC 1.1.1.3), encoded by IC46_RS21900 or IC46_RS05630 or IC46_RS01020. MetaNetX MNXR3045.
- ATP + L-homoserine => ADP + H+ + O-phosphonato-L-homoserine(2-) in the cytosol. homoserine kinase (EC 2.7.1.39), encoded by IC46_RS01830. Rhea 13988; KEGG R01771; MetaNetX MNXR100737.
- H2O + O-phosphonato-L-homoserine(2-) => phosphate + L-threonine in the cytosol. Threonine Synthase (EC 4.2.3.1), encoded by IC46_RS23035 or IC46_RS00365 or IC46_RS22765. KEGG R01466; MetaNetX MNXR104846.
- L-threonine => 2-Oxobutanoate + Ammonium in the cytosol. L-Threonine Deaminase (EC 4.3.1.19), encoded by IC46_RS28380. KEGG R00996; MetaNetX MNXR104714.
- 3-Phospho-D-glycerate + NAD+ <=> 3-phosphonatooxypyruvate(3-) + H+ + NADH in the cytosol. 3-Phospho-D-glycerateNAD+ 2-oxidoreductase (EC 1.1.1.95), encoded by IC46_RS04015 or IC46_RS22180 or IC46_RS29725 or IC46_RS32255 or IC46_RS03420 or IC46_RS19705 or IC46_RS25150 or IC46_RS32885 or IC46_RS29605 or IC46_RS16590. MetaNetX MNXR4184.
- 3-phosphonatooxypyruvate(3-) + L-glutamate => 2-Oxoglutarate + O-Phospho-L-serine in the cytosol. Phosphoserine Transaminase (EC 2.6.1.52), encoded by IC46_RS22175. Rhea 14332; KEGG R04173; MetaNetX MNXR103225.
- H2O + O-Phospho-L-serine => phosphate + L-serine in the cytosol. Phosphoserine Phosphatase (L-Serine) (EC 3.1.3.3), encoded by IC46_RS16790. Rhea 21211; KEGG R00582; MetaNetX MNXR103260.
- L-serine + 5,6,7,8-Tetrahydrofolate <=> Glycine + H2O + 5,10-Methylenetetrahydrofolate in the cytosol. Glycine Hydroxymethyltransferase, Reversible (EC 2.1.2.1), encoded by IC46_RS24190. Rhea 15484; KEGG R00945; MetaNetX MNXR100142.
- Glycine + H+ + Succinyl-CoA => 5-Amino-4-oxopentanoate + CO2 + CoA in the cytosol. 5-aminolevulinate synthase (EC 2.3.1.37), encoded by IC46_RS00495. MetaNetX MNXR628.
- Glycine + H+ + Lipoylprotein => S-Aminomethyldihydrolipoylprotein + CO2 in the cytosol. glycine-cleavage complex (EC 1.4.4.2), encoded by IC46_RS29160. MetaNetX MNXR55549.
- S-Aminomethyldihydrolipoylprotein + 5,6,7,8-Tetrahydrofolate => Dihydrolipolprotein + 5,10-Methylenetetrahydrofolate + Ammonium in the cytosol. glycine cleavage complex (EC 2.1.2.10), encoded by IC46_RS29150 and IC46_RS29155. MetaNetX MNXR82977.
- Dihydrolipolprotein + NAD+ => H+ + Lipoylprotein + NADH in the cytosol. glycine-cleavage complex (EC 1.8.1.4), encoded by (IC46_RS29160 and IC46_RS29155) or (IC46_RS29155 and unknown genes. MetaNetX MNXR2572.
- Acetyl-CoA + Glycine <=> L-2-amino-3-oxobutanoic acid + CoA in the cytosol. glycine C-acetyltransferase (EC 2.3.1.29), encoded by IC46_RS27235. MetaNetX MNXR69171.
- H2O + O2 + Sarcosine => formaldehyde + Glycine + Hydrogen peroxide in the cytosol. sarcosine oxidase (EC 1.5.3.1), encoded by unknown gene and IC46_RS03330. MetaNetX MNXR4772.

Subsystem: Glycine, serine, alanine, and threonine metabolism